Polyketide sugar unit biosynthesis - Rhodothermus marinus SG0.5JP17-172
KEGG pathway rmg00523
Organism: Rhodothermus marinus SG0.5JP17-172 (Prokaryotes > Bacteria > Rhodothermota > Rhodothermus)
The steps and any description are KEGG's general ones. This genome's genes are matched to them by orthology.
Class: Metabolism > Metabolism of terpenoids and polyketides

## dTDP-L-Rha biosynthesis, Glc-1P => dTDP-L-Rha (module M00793, complete in this genome)
1) D-Glucose 1-phosphate => dTDP-glucose. dTTP + D-Glucose 1-phosphate <=> Diphosphate + dTDP-glucose (R02328, EC 2.7.7.24). Catalysed by glucose-1-phosphate thymidylyltransferase: Rhom172_1407, Rhom172_2153.
2) dTDP-glucose => dTDP-4-oxo-6-deoxy-D-glucose. dTDP-glucose <=> dTDP-4-oxo-6-deoxy-D-glucose + H2O (R06513, EC 4.2.1.46). Catalysed by dTDP-glucose 4,6-dehydratase: Rhom172_1406, Rhom172_1813.
3) dTDP-4-oxo-6-deoxy-D-glucose <=> dTDP-4-dehydro-beta-L-rhamnose (R06514, EC 5.1.3.13). Catalysed by dTDP-4-dehydrorhamnose 3,5-epimerase: Rhom172_1408.
4) dTDP-4-dehydro-beta-L-rhamnose => dTDP-L-rhamnose. dTDP-L-rhamnose + NADP+ <=> dTDP-4-dehydro-beta-L-rhamnose + NADPH + H+ (R02777, EC 1.1.1.133). Catalysed by dTDP-4-dehydrorhamnose reductase: Rhom172_0897.

## Compounds on the reference map, across all species
D-Glucose 1-phosphate; dTDP-4-dehydro-beta-L-rhamnose; dTDP-glucose; dTDP-6-deoxy-beta-L-talose; dTDP-L-rhamnose; dTDP-4-amino-4,6-dideoxy-D-glucose; dTDP-D-glucuronate; dTDP-3,4-dioxo-2,6-dideoxy-D-glucose; dTDP-D-fucose; dTDP-4-dimethylamino-4,6-dideoxy-5-C-methyl-D-allose; dTDP-4-oxo-5-C-methyl-L-rhamnose; dTDP-4-amino-4,6-dideoxy-5-C-methyl-D-allose; dTDP-4-oxo-6-deoxy-D-glucose; dTDP-3-oxo-6-deoxy-D-glucose; dTDP-3-oxo-4,6-dideoxy-D-glucose; dTDP-3-amino-3,4,6-trideoxy-D-glucose; dTDP-D-desosamine; dTDP-6-deoxy-D-allose; dTDP-3-methyl-4-oxo-2,6-dideoxy-L-allose; dTDP-L-mycarose; Maltol; dTDP-L-megosamine; dTDP-L-olivose; dTDP-L-oleandrose; dTDP-4-oxo-2,6-dideoxy-D-glucose; dTDP-3-amino-3,6-dideoxy-D-glucose; dTDP-4-oxo-6-deoxy-D-allose; dTDP-4-oxo-2,6-dideoxy-L-mannose; dTDP-4-oxo-2,6-dideoxy-D-allose; dTDP-D-mycaminose; dTDP-3-amino-2,3,6-trideoxy-4-keto-D-glucose; dTDP-5-dimethyl-L-lyxose; dTDP-3-oxo-2,6-dideoxy-D-glucose; dTDP-2,6-dideoxy-D-kanosamine; dTDP-D-angolosamine; dTDP-4-oxo-2,3,6-trideoxy-D-glucose; dTDP-4-amino-2,3,4,6-tetradeoxy-D-glucose; dTDP-D-forosamine; dTDP-3-methyl-4-oxo-2,6-dideoxy-D-glucose; dTDP-3-amino-3,6-dideoxy-alpha-D-galactopyranose; dTDP-3-dimethylamino-3,6-dideoxy-alpha-D-galactopyranose; dTDP-3-dehydro-6-deoxy-alpha-D-galactopyranose; dTDP-3-acetamido-3,6-dideoxy-alpha-D-galactopyranose; dTDP-alpha-D-fucofuranose; dTDP-3-O-methyl-4-oxo-2,6-dideoxy-L-mannose; dTDP-3-N,N-dimethylamino-2,3,6-trideoxy-4-keto-D-glucose; dTDP-3-N,N-dimethylamino-4-oxo-2,3,6-trideoxy-L-allose; dTDP-4-hydroxyamino-4,6-dideoxy-alpha-D-glucose; dTDP-4-deoxy-4-thio-alpha-D-digitoxose; dTDP-3-O-methyl-beta-L-rhamnose; dTDP-4-oxo-alpha-D-xylose; dTDP-4-oxo-2-deoxy-alpha-D-pentos-2-ene; dTDP-4-oxo-2-deoxy-beta-L-xylose; dTDP-4-amino-2,4-dideoxy-beta-L-xylose; dTDP-4-methylamino-2,4-dideoxy-beta-L-xylose; dTDP-4-ethylamino-3-O-methyl-2,4-dideoxy-L-threo-pentopyranose; dTDP-3-methyl-4-oxo-alpha-D-ribopyranose; dTDP-madurosamine

## Modules complete in this genome
dTDP-L-Rha biosynthesis, Glc-1P => dTDP-L-Rha (M00793)

## Related pathways
Novobiocin biosynthesis; Amino sugar and nucleotide sugar metabolism; Streptomycin biosynthesis
